658085.0 (lanl/friendlyNets): Phenylalanine metabolism
Organism: Lachnospiraceae bacterium 5_1_57FAA
4 reactions and 11 genes.
The model file names no subsystems; reactions are grouped by the subsystem or pathway that their identifiers have in BiGG, VMH, KEGG or MetaCyc, so a group may be only a fragment of its pathway.

1. acetaldehyde:NAD+ oxidoreductase (CoA-acetylating), EC 1.2.1.10
   Acetaldehyde + NAD + CoA <-> NADH + Acetyl-CoA + H+  (cytosol)
   Genes: EGN34059.1 or EGN30782.1 or EGN32527.1 or EGN32728.1 or EGN30786.1 or EGN32527.1

2. 2-Hydroxy-6-oxonona-2,4-diene-1,9-dioate succinylhydrolase, EC 3.7.1.-, 3.7.1.14
   2-Hydroxy-6-oxonona-2,4-diene-1,9-dioate + H2O -> Oxopent-4-enoate + Succinate + H+  (cytosol)
   Genes: EGN35949.1

3. 2-hydroxy-6-ketononotrienedioate hydrolase, EC 3.7.1.-, 3.7.1.14
   2-Hydroxy-6-ketononatrienedioate + H2O -> H+ + Fumarate + Oxopent-4-enoate  (cytosol)
   Genes: EGN35949.1

4. L-Phenylalanine:2-oxoglutarate aminotransferase, EC 2.6.1.1, 2.6.1.5, 2.6.1.57
   2-Oxoglutarate + L-Phenylalanine <-> L-Glutamate + Phenylpyruvate  (cytosol)
   Genes: EGN33999.1 or EGN31639.1 or EGN30561.1 or EGN39599.1 or EGN33999.1 or EGN33998.1